# Pantothenate and CoA biosynthesis - Alteromonas mediterranea UM4b
KEGG pathway amad00770
Organism: Alteromonas mediterranea UM4b (Prokaryotes > Bacteria > other Gammaproteobacteria > Alteromonas)
Projected from a reference pathway through KEGG orthologs, so not all of it need apply to this organism.
Class: Metabolism > Metabolism of cofactors and vitamins

Coenzyme A biosynthesis, pantothenate => CoA (module M00120, complete in this genome)
1) Pantothenate => D-4'-Phosphopantothenate. ATP + Pantothenate <=> ADP + D-4'-Phosphopantothenate (R03018, EC 2.7.1.33). Catalysed by type III pantothenate kinase: I636_16785.
2) D-4'-Phosphopantothenate => (R)-4'-Phosphopantothenoyl-L-cysteine. CTP + D-4'-Phosphopantothenate + L-Cysteine <=> CMP + Diphosphate + (R)-4'-Phosphopantothenoyl-L-cysteine (R04231, EC 6.3.2.5). Catalysed by phosphopantothenoylcysteine decarboxylase / phosphopantothenate---cysteine ligase: I636_00225.
3) (R)-4'-Phosphopantothenoyl-L-cysteine => Pantetheine 4'-phosphate. (R)-4'-Phosphopantothenoyl-L-cysteine <=> Pantetheine 4'-phosphate + CO2 (R03269, EC 4.1.1.36). Catalysed by phosphopantothenoylcysteine decarboxylase / phosphopantothenate---cysteine ligase: I636_00225.
4) Pantetheine 4'-phosphate <=> Dephospho-CoA. ATP + Pantetheine 4'-phosphate <=> Diphosphate + Dephospho-CoA (R03035, EC 2.7.7.3). Catalysed by pantetheine-phosphate adenylyltransferase: coaD (I636_00275).
5) Dephospho-CoA => CoA. ATP + Dephospho-CoA <=> ADP + CoA (R00130, EC 2.7.1.24). Catalysed by dephospho-CoA kinase: coaE (I636_14450).

Pantothenate biosynthesis, valine/L-aspartate => pantothenate (module M00119, partly present)
1) L-Valine <=> 3-Methyl-2-oxobutanoic acid. L-Valine + 2-Oxoglutarate <=> 3-Methyl-2-oxobutanoic acid + L-Glutamate (R01214, EC 2.6.1.42). Catalysed by branched-chain amino acid aminotransferase: I636_01995.
2) 3-Methyl-2-oxobutanoic acid => 2-Dehydropantoate. 5,10-Methylenetetrahydrofolate + 3-Methyl-2-oxobutanoic acid + H2O <=> Tetrahydrofolate + 2-Dehydropantoate (R01226, EC 2.1.2.11). Catalysed by 3-methyl-2-oxobutanoate hydroxymethyltransferase: panB (I636_17595).
3) 2-Dehydropantoate <=> (R)-Pantoate. (R)-Pantoate + NADP+ <=> 2-Dehydropantoate + NADPH + H+ (R02472, EC 1.1.1.169). Catalysed by 2-dehydropantoate 2-reductase: I636_06375, I636_07075.
4) New starting compound: L-Aspartate => beta-Alanine. Reaction R00489. No gene is listed for this step.
5) (R)-Pantoate + beta-Alanine => Pantothenate. ATP + (R)-Pantoate + beta-Alanine <=> AMP + Diphosphate + Pantothenate (R02473, EC 6.3.2.1). Catalysed by pantoate--beta-alanine ligase: I636_17600.

Further reactions
- 3-Aminopropanal => beta-Alanine. 3-Aminopropanal + NAD+ + H2O <=> beta-Alanine + NADH + H+ (R00904, EC 1.2.1.3). Catalysed by aldehyde dehydrogenase (NAD+): I636_02690.
- Pantetheine 4'-phosphate <=> Dephospho-CoA. Dephospho-CoA + H2O <=> Pantetheine 4'-phosphate + AMP (R03036, EC 3.6.1.9). Catalysed by nucleoside triphosphate diphosphatase: I636_03745.
- CoA + Apo-[acyl-carrier protein] => Acyl-carrier protein + Adenosine 3',5'-bisphosphate. CoA + Apo-[acyl-carrier protein] <=> Adenosine 3',5'-bisphosphate + Acyl-carrier protein (R01625, EC 2.7.8.7). Catalysed by holo-[acyl-carrier protein] synthase: acpS (I636_03730).
- Acyl-carrier protein => Pantetheine 4'-phosphate + Apo-[acyl-carrier protein]. Acyl-carrier protein + H2O <=> Pantetheine 4'-phosphate + Apo-[acyl-carrier protein] (R01623, EC 3.1.4.14). Catalysed by acyl carrier protein phosphodiesterase: I636_12235.
- Pyruvate => (S)-2-Acetolactate. (S)-2-Acetolactate + CO2 <=> 2 Pyruvate (R00226, EC 2.2.1.6). Catalysed by acetolactate synthase I/II/III large subunit: I636_02545; acetolactate synthase I/III small subunit: I636_02550.
- (S)-2-Acetolactate => (R)-2,3-Dihydroxy-3-methylbutanoate. (R)-2,3-Dihydroxy-3-methylbutanoate + NADP+ <=> (S)-2-Acetolactate + NADPH + H+ (R04439, EC 1.1.1.86). Catalysed by ketol-acid reductoisomerase: I636_19115.
- (R)-2,3-Dihydroxy-3-methylbutanoate => 3-Methyl-2-oxobutanoic acid. (R)-2,3-Dihydroxy-3-methylbutanoate <=> 3-Methyl-2-oxobutanoic acid + H2O (R04441, EC 4.2.1.9). Catalysed by dihydroxy-acid dehydratase: I636_19095.
- Pantetheine => Pantetheine 4'-phosphate. ATP + Pantetheine <=> ADP + Pantetheine 4'-phosphate (R02971, EC 2.7.1.33). Catalysed by type III pantothenate kinase: I636_16785.
- N-((R)-Pantothenoyl)-L-cysteine => (R)-4'-Phosphopantothenoyl-L-cysteine. ATP + N-((R)-Pantothenoyl)-L-cysteine <=> ADP + (R)-4'-Phosphopantothenoyl-L-cysteine (R04391, EC 2.7.1.33). Catalysed by type III pantothenate kinase: I636_16785.

Modules complete in this genome
- Valine/isoleucine biosynthesis, pyruvate => valine / 2-oxobutanoate => isoleucine (M00019)
- Coenzyme A biosynthesis, pantothenate => CoA (M00120)
